Cardiolipin Biosynthesis CL(i-12:0/18:2(9Z,11Z)/18:2(9Z,11Z)/a-17:0)[rac] (SMP0407049)

Organism: Mus musculus
Category: Metabolite Pathway / Metabolic

Description
Cardiolipin (CL) is an important component of the inner mitochondrial membrane where it constitutes about 20% of the total lipid composition. It is essential for the optimal function of numerous enzymes that are involved in mitochondrial energy metabolism (Wikipedia). Cardiolipin biosynthesis occurs mainly in the mitochondria, but there also exists an alternative synthesis route for CDP-diacylglycerol that takes place in the endoplasmic reticulum. This second route may supplement this pathway. All membrane-localized enzymes are coloured dark green in the image. First, dihydroxyacetone phosphate (or glycerone phosphate) from glycolysis is used by the cytosolic enzyme glycerol-3-phosphate dehydrogenase [NAD(+)] to synthesize sn-glycerol 3-phosphate. Second, the mitochondrial outer membrane enzyme glycerol-3-phosphate acyltransferase esterifies an acyl-group to the sn-1 position of sn-glycerol 3-phosphate to form 1-acyl-sn-glycerol 3-phosphate (lysophosphatidic acid or LPA). Third, the enzyme 1-acyl-sn-glycerol-3-phosphate acyltransferase converts LPA into phosphatidic acid (PA or 1,2-diacyl-sn-glycerol 3-phosphate) by esterifying an acyl-group to the sn-2 position of the glycerol backbone. PA is then transferred to the inner mitochondrial membrane to continue cardiolipin synthesis. Fourth, magnesium-dependent phosphatidate cytidylyltransferase catalyzes the conversion of PA into CDP-diacylglycerol. Fifth, CDP-diacylglycerol--glycerol-3-phosphate 3-phosphatidyltransferase synthesizes phosphatidylglycerophosphate (PGP). Sixth, phosphatidylglycerophosphatase and protein-tyrosine phosphatase dephosphorylates PGP to form phosphatidylglycerol (PG). Last, cardiolipin synthase catalyzes the synthesis of cardiolipin by transferring a phosphatidyl group from a second CDP-diacylglycerol to PG. It requires a divalent metal cation cofactor.

References
PMID 3027100, PMID 3755721, PMID 3015943, PMID 1721057, PMID 16682971, PMID 16141072